Pathway: Exopolysaccharide biosynthesis - Azospirillum sp. TSA2s
KEGG pathway azp00543
Organism: Azospirillum sp. TSA2s (Prokaryotes > Bacteria > Alphaproteobacteria > Azospirillum)
Derived from the reference map by orthology, which does not show that the pathway is active here.
Only part of this genome's gene assignments is listed here.
Class: Metabolism > Glycan biosynthesis and metabolism

Extracellular polysaccharides or exopolysaccharides (EPS) are diverse macromolecules synthesized by microorganisms and secreted into the surrounding environment. Major parts of biofilms for bacterial communities are formed by exopolysaccharides, such as colonic acid, alginate, Psl polysaccharide, poly-N-acetyl-glucosamine and vibrio polysaccharide. Other examples of EPSs include amylovoran and stewartan in plant-pathogenic bacteria, as well as industrially used xanthan.

Genes:
E6C67_19625: serine acetyltransferase [K00640; EC 2.3.1.30]
